Eubacterium rectale ATCC 33656 (cgj-tang/MAMBO_MCMC_run): Valine, leucine and isoleucine degradation
Organism: Agathobacter rectalis ATCC 33656
4 reactions and 1 gene.
The model file names no subsystems; reactions are grouped by the subsystem or pathway that their identifiers have in BiGG, VMH, KEGG or MetaCyc, so a group may be only a fragment of its pathway.

- 2-methylacetoacetyl-CoA(4-) + Coenzyme A => Acetyl-CoA + Propanoyl-CoA in the cytosol. 2-Methylacetyl-CoA thiolase (EC 2.3.1.16), encoded by 515619.16.peg.667 [g19].
- 4-methyl-2-oxopentanoate + Coenzyme A + Nicotinamide adenine dinucleotide <=> carbon dioxide + Isovaleryl-CoA + Nicotinamide adenine dinucleotide - reduced in the cytosol. 2-oxoisovalerate dehydrogenase (acylating; 4-methyl-2-oxopentaoate) (EC 1.2.1.25), no gene assigned.
- 3-methyl-2-oxobutanoate + Coenzyme A + Nicotinamide adenine dinucleotide => carbon dioxide + isobutyryl-CoA(4-) + Nicotinamide adenine dinucleotide - reduced in the cytosol. 2-oxoisovalerate dehydrogenase (acylating; 3-methyl-2-oxobutanoate) (EC 1.2.1.25), no gene assigned.
- 3-methyl-2-oxopentanoate + Coenzyme A + Nicotinamide adenine dinucleotide => 2-methylbutanoyl-CoA(4-) + carbon dioxide + Nicotinamide adenine dinucleotide - reduced in the cytosol. 2-oxoisovalerate dehydrogenase (acylating; 3-methyl-2-oxopentanoate) (EC 1.2.1.25), no gene assigned.